AGORA2 Campylobacter jejuni subsp jejuni LMG 23223: Thiamine metabolism
Organism: Campylobacter jejuni subsp jejuni LMG 23223
10 reactions and 14 genes.

1. 4-amino-5-hydroxymethyl-2-methylpyrimidine synthetase
   5-amino-1-(5-phospho-D-ribosyl)imidazole + H2O -> 4-Amino-5-hydroxymethyl-2-methylpyrimidine + glycolaldehyde + 0.5 O2 + phosphate  (cytosol)
   Genes: CJE104_RS01895
   MetaNetX MNXR80464

2. hydroxymethylpyrimidine kinase (ATP), EC 2.7.1.49
   4-Amino-5-hydroxymethyl-2-methylpyrimidine + ATP -> 4-Amino-2-methyl-5-phosphomethylpyrimidine + ADP + H+  (cytosol)
   Genes: CJE104_RS05095
   MetaNetX MNXR2985

3. phosphomethylpyrimidine kinase, EC 2.7.4.7
   4-Amino-2-methyl-5-phosphomethylpyrimidine + ATP -> 2-Methyl-4-amino-5-hydroxymethylpyrimidine diphosphate + ADP  (cytosol)
   Genes: 889241.3.658_18.peg
   MetaNetX MNXR69768

4. thiamine-phosphate diphosphorylase, EC 2.5.1.3
   2-Methyl-4-amino-5-hydroxymethylpyrimidine diphosphate + 4-Methyl-5-(2-phosphoethyl)-thiazole + H+ -> Diphosphate + Thiamin monophosphate  (cytosol)
   Genes: CJE104_RS05100
   MetaNetX MNXR55960

5. thiamine-phosphate kinase, EC 2.7.4.16
   ATP + Thiamin monophosphate -> ADP + Thiamine diphosphate  (cytosol)
   Genes: CJE104_RS06740 or WP_002867254.1

6. Thiamine-phosphate diphosphorylase
   2-Methyl-4-amino-5-hydroxymethylpyrimidine diphosphate + 4-Methyl-5-[2-(phosphonooxy)ethyl]-1,3-thiazole-2-carboxylate + 2 H+ <-> CO2 + Diphosphate + Thiamin monophosphate  (cytosol)
   Genes: 889241.3.615_5.peg or 889241.3.657_5.peg

7. 4-amino-2-methyl-5-phosphomethylpyrimidine synthetase
   5-amino-1-(5-phospho-D-ribosyl)imidazole + S-Adenosyl-L-methionine -> 4-Amino-2-methyl-5-phosphomethylpyrimidine + carbon monoxide + 5-Deoxyadenosine + Formate + 2 H+ + L-methionine  (cytosol)
   Genes: 889241.3.1337_16.peg

8. Thiazole synthase
   1-deoxy-D-xylulose 5-phosphate + Iminoglycine + Thiocarboxy-[ThiS protein] <-> 2-[(2R,5Z)-2-Carboxy-4-methylthiazol-5(2H)-ylidene]ethyl phosphate + 2 H2O + H+ + [ThiS protein]  (cytosol)
   Genes: 889241.3.617.peg

9. thiazole phosphate synthesis
   ATP + L-cysteine + 1-deoxy-D-xylulose 5-phosphate + L-tyrosine -> 4-Hydroxy-benzyl alcohol + 4-Methyl-5-(2-phosphoethyl)-thiazole + L-alanine + AMP + CO2 + H2O + H+ + Diphosphate  (cytosol)
   Genes: CJE104_RS01365 and unknown gene and CJE104_RS05285 and CJE104_RS05290 and CJE104_RS05280 and unknown gene
   MetaNetX MNXR69971

10. Thiamin Pyrophosphokinase (Ec 2.7.6.2)
   ATP + Thiamin -> AMP + H+ + Thiamine diphosphate  (cytosol)
   KEGG R00619; MetaNetX MNXR104886